Reactions with no subsystem in an organism or community that the file does not name (part 1 of 4)
Subsystem of model_updatedBiggDatabase (BioSystemsUM/bit-analysis), a genome-scale metabolic model of an organism or community that the file does not name. It holds 564 reactions and 335 genes.

1. h2o c+sl26da c→26dap LL c+succ c (SDPDS__cytop), EC 3.5.1.18
   sl26da c N-Succinyl-LL-2,6-diaminoheptanedioate + h2o c H2O H2O => 26dap LL c LL-2,6-Diaminoheptanedioate + succ c Succinate  (cytosol)
   Genes: WP_004090456

2. 26dap LL c⇌26dap M c (DAPE__cytop), EC 5.1.1.7
   26dap LL c LL-2,6-Diaminoheptanedioate <=> 26dap M c Meso-2,6-Diaminoheptanedioate  (cytosol)
   Genes: WP_004087571

3. 26dap M c+atp c+uamag c→adp c+h c+pi c+ugmd c (UAAGDS__cytop), EC 6.3.2.13
   26dap M c Meso-2,6-Diaminoheptanedioate + atp c ATP C10H12N5O13P3 + uamag c UDP-N-acetylmuramoyl-L-alanyl-D-glutamate => pi c Phosphate + adp c ADP C10H12N5O10P2 + h c H+ + ugmd c UDP-N-acetylmuramoyl-L-alanyl-D-gamma-glutamyl-meso-2,6-diaminopimelate  (cytosol)
   Genes: WP_004089618

4. mal L c+nad c⇌h c+nadh c+oaa c (MDH__cytop), EC 1.1.1.299, 1.1.1.37
   nad c Nicotinamide adenine dinucleotide + mal L c L-Malate <=> h c H+ + nadh c Nicotinamide adenine dinucleotide - reduced + oaa c Oxaloacetate  (cytosol)
   Genes: WP_004090788

5. cys L c+achms c⇌ac c+cyst L c+h c (METB1__cytop), EC 2.5.1.48
   achms c O Acetyl L homoserine C6H11NO4 + cys L c L-Cysteine <=> ac c Acetate + h c H+ + cyst L c L-Cystathionine  (cytosol)
   Genes: WP_042466345

6. akg c+Lcyst c⇌ac c+glu L c (ASPA1__cytop)
   akg c 2-Oxoglutarate + Lcyst c L-Cysteate <=> ac c Acetate + glu L c L-Glutamate  (cytosol)
   Genes: WP_004087643 or WP_004087872

7. h2s c+achms c⇌ac c+hcys L c (AHSERL2_1__cytop)
   achms c O Acetyl L homoserine C6H11NO4 + h2s c Hydrogen sulfide <=> ac c Acetate + hcys L c L-Homocysteine  (cytosol)
   Genes: WP_042466345

8. trdrd c+tsul c+achms c⇌ac c+h c+hcys L c+so3 c+trdox c (HCYSS2__cytop)
   tsul c Thiosulfate + achms c O Acetyl L homoserine C6H11NO4 + trdrd c Reduced thioredoxin <=> ac c Acetate + h c H+ + hcys L c L-Homocysteine + trdox c Oxidized thioredoxin + so3 c Sulfite  (cytosol)
   Genes: WP_042466345

9. ac c+atp c+coa c→accoa c+amp c+ppi c (ACS__cytop), EC 6.2.1.1
   ac c Acetate + atp c ATP C10H12N5O13P3 + coa c Coenzyme A => amp c AMP C10H12N5O7P + accoa c Acetyl-CoA + ppi c Diphosphate  (cytosol)
   Genes: WP_004087830

10. accoa c+atp c+hco3 c→adp c+h c+malcoa c+pi c (ACCOAC__cytop), EC 6.4.1.2
   accoa c Acetyl-CoA + atp c ATP C10H12N5O13P3 + hco3 c Bicarbonate => pi c Phosphate + adp c ADP C10H12N5O10P2 + h c H+ + malcoa c Malonyl CoA C24H33N7O19P3S  (cytosol)
   Genes: (WP_011097582 and WP_004088953) or (WP_004572946 and WP_004088953) or (WP_004089945 and WP_004088953) or WP_004088953

11. akg c+2.0h c+24dab c→aspsa c+glu L c (DABAAT__cytop), EC 2.6.1.76
   akg c 2-Oxoglutarate + 2 h c H+ + 24dab c L-2,4-Diaminobutanoate => glu L c L-Glutamate + aspsa c L-Aspartate 4-semialdehyde  (cytosol)
   Genes: WP_004087956 or WP_172632645 or WP_004084369

12. aspsa c+nadp c+pi c⇌4pasp c+h c+nadph c (ASAD__cytop), EC 1.2.1.11
   pi c Phosphate + nadp c Nicotinamide adenine dinucleotide phosphate + aspsa c L-Aspartate 4-semialdehyde <=> 4pasp c 4-Phospho-L-aspartate + h c H+ + nadph c Nicotinamide adenine dinucleotide phosphate - reduced  (cytosol)
   Genes: WP_004087774

13. 2ommbl c+amet c⇌ahcys c+h c+q8 c (ABAH__cytop)
   2ommbl c 2-Octaprenyl-3-methyl-6-methoxy- 1,4-benzoquinol + amet c S-Adenosyl-L-methionine <=> ahcys c S-Adenosyl-L-homocysteine + h c H+ + q8 c Ubiquinone-8  (cytosol)
   Genes: WP_004089264

14. amet c+csn c⇌ahcys c+h c+5mcsn c (CYTOM__cytop), EC 2.1.1.37
   csn c Cytosine + amet c S-Adenosyl-L-methionine <=> ahcys c S-Adenosyl-L-homocysteine + h c H+ + 5mcsn c 5-Methylcytosine  (cytosol)
   Genes: WP_004083408

15. amet c+C02442 c⇌ahcys c+C06199 c (OMP__cytop)
   amet c S-Adenosyl-L-methionine + C02442 c N-methyltyraminium <=> ahcys c S-Adenosyl-L-homocysteine + C06199 c Hordenine  (cytosol)
   Genes: WP_004087669

16. ahcys c+h2o c⇌adn c+hcys L c (AHCi__cytop), EC 3.3.1.1
   ahcys c S-Adenosyl-L-homocysteine + h2o c H2O H2O <=> hcys L c L-Homocysteine + adn c Adenosine  (cytosol)
   Genes: WP_004087921

17. h2o c+seahcys c⇌adn c+h c+selhcys c (SEAHCYSHYD_1__cytop), EC 3.3.1.1
   seahcys c Se-Adenosylselenohomocysteine + h2o c H2O H2O <=> selhcys c Selenohomocysteine + h c H+ + adn c Adenosine  (cytosol)
   Genes: WP_004087921

18. akg c+gln L c+h c+nadh c→2.0glu L c+nad c (GLUSx_copy2__cytop), EC 1.4.1.14
   akg c 2-Oxoglutarate + h c H+ + nadh c Nicotinamide adenine dinucleotide - reduced + gln L c L-Glutamine => 2 glu L c L-Glutamate + nad c Nicotinamide adenine dinucleotide  (cytosol)
   Genes: WP_004087265 and WP_004090066

19. akg c+leu L c⇌4mop c+glu L c (LEUTA__cytop), EC 2.6.1.6, 2.6.1.42, 2.6.1.67
   akg c 2-Oxoglutarate + leu L c L-Leucine <=> glu L c L-Glutamate + 4mop c 4-Methyl-2-oxopentanoate  (cytosol)
   Genes: WP_004088697

20. akg c+asp L c⇌glu L c+oaa c (ASPTA__cytop), EC 2.6.1.1
   akg c 2-Oxoglutarate + asp L c L-Aspartate <=> glu L c L-Glutamate + oaa c Oxaloacetate  (cytosol)
   Genes: WP_004087643 or WP_004087872

21. 3php c+glu L c→akg c+pser L c (PSERT__cytop), EC 2.6.1.52
   glu L c L-Glutamate + 3php c 3-Phosphohydroxypyruvate => pser L c O-Phospho-L-serine + akg c 2-Oxoglutarate  (cytosol)
   Genes: WP_004089288

22. icit c+nadp c⇌akg c+co2 c+nadph c (ICDHyr__cytop), EC 1.1.1.42
   icit c Isocitrate + nadp c Nicotinamide adenine dinucleotide phosphate <=> akg c 2-Oxoglutarate + nadph c Nicotinamide adenine dinucleotide phosphate - reduced + co2 c CO2 CO2  (cytosol)
   Genes: WP_004090374

23. acorn c+akg c⇌acg5sa c+glu L c (ACOTA__cytop), EC 2.6.1.11
   akg c 2-Oxoglutarate + acorn c N2-Acetyl-L-ornithine <=> glu L c L-Glutamate + acg5sa c N-Acetyl-L-glutamate 5-semialdehyde  (cytosol)
   Genes: WP_172632645 or WP_004084369

24. acg5sa c+nadp c+pi c⇌acg5p c+h c+nadph c (AGPR__cytop), EC 1.2.1.38
   pi c Phosphate + nadp c Nicotinamide adenine dinucleotide phosphate + acg5sa c N-Acetyl-L-glutamate 5-semialdehyde <=> acg5p c N-Acetyl-L-glutamyl 5-phosphate + h c H+ + nadph c Nicotinamide adenine dinucleotide phosphate - reduced  (cytosol)
   Genes: WP_004091135

25. g3p c+h c+pyr c→co2 c+dxyl5p c (DXPS__cytop), EC 2.2.1.7
   h c H+ + g3p c Glyceraldehyde 3-phosphate + pyr c Pyruvate => co2 c CO2 CO2 + dxyl5p c 1-deoxy-D-xylulose 5-phosphate  (cytosol)
   Genes: WP_004087545

26. dxyl5p c+h c+nadph c→2me4p c+nadp c (DXPRIi__cytop), EC 1.1.1.267
   h c H+ + nadph c Nicotinamide adenine dinucleotide phosphate - reduced + dxyl5p c 1-deoxy-D-xylulose 5-phosphate => 2me4p c 2-C-methyl-D-erythritol 4-phosphate + nadp c Nicotinamide adenine dinucleotide phosphate  (cytosol)
   Genes: WP_004089578

27. 2me4p c+ctp c+h c→4c2me c+ppi c (MEPCT__cytop), EC 2.7.7.60
   2me4p c 2-C-methyl-D-erythritol 4-phosphate + h c H+ + ctp c CTP C9H12N3O14P3 => 4c2me c 4-(cytidine 5'-diphospho)-2-C-methyl-D-erythritol + ppi c Diphosphate  (cytosol)
   Genes: WP_011098011

28. h2o c+ppi c→h c+2.0pi c (PPA__cytop), EC 3.6.1.1
   ppi c Diphosphate + h2o c H2O H2O => 2 pi c Phosphate + h c H+  (cytosol)
   Genes: WP_012382761

29. gthox c+h c+nadph c→2.0gthrd c+nadp c (GTHOr__cytop), EC 1.8.1.7
   h c H+ + nadph c Nicotinamide adenine dinucleotide phosphate - reduced + gthox c Oxidized glutathione => nadp c Nicotinamide adenine dinucleotide phosphate + 2 gthrd c Reduced glutathione  (cytosol)
   Genes: WP_004572888

30. 2.0gthrd c+h2o2 c→gthox c+2.0h2o c (GTHPi__cytop), EC 1.11.1.9
   h2o2 c Hydrogen peroxide + 2 gthrd c Reduced glutathione => gthox c Oxidized glutathione + 2 h2o c H2O H2O  (cytosol)
   Genes: WP_011097823 or WP_011097763

31. ala L c+gthrd c→cgly c+gluala c (GTMLT__cytop), EC 2.3.2.2
   ala L c L-Alanine + gthrd c Reduced glutathione => cgly c Cys Gly C5H10N2O3S + gluala c 5 L Glutamyl L alanine C8H13N2O5  (cytosol)
   Genes: WP_038231892

32. cgly c+h2o c→cys L c+gly c (AMPTASECG__cytop), EC 3.4.13.18, 3.4.11.2, 3.4.11.1, 3.4.11.23
   cgly c Cys Gly C5H10N2O3S + h2o c H2O H2O => gly c Glycine + cys L c L-Cysteine  (cytosol)
   Genes: WP_014607712

33. cys L c+dtbt c⇌ala L c+btn c+2.0h c (BTS2__cytop)
   dtbt c Dethiobiotin + cys L c L-Cysteine <=> 2 h c H+ + btn c Biotin + ala L c L-Alanine  (cytosol)
   Genes: WP_004089101

34. ala L c+pimACP c→8aonn c+ACP c+co2 c (AOXSr2__cytop), EC 2.3.1.47
   pimACP c Pimeloyl-[acyl-carrier protein] + ala L c L-Alanine => 8aonn c 8-Amino-7-oxononanoate + co2 c CO2 CO2 + ACP c Acyl carrier protein  (cytosol)
   Genes: WP_011098299

35. 8aonn c+amet c⇌amob c+dann c (AMAOTr__cytop), EC 2.6.1.62
   8aonn c 8-Amino-7-oxononanoate + amet c S-Adenosyl-L-methionine <=> dann c 7,8-Diaminononanoate + amob c S-Adenosyl-4-methylthio-2-oxobutanoate  (cytosol)
   Genes: WP_004084369 or WP_172632645

36. ala L c+h c+pmcoa c⇌8aonn c+co2 c+coa c (AOXSr__cytop), EC 2.3.1.47
   pmcoa c Pimeloyl-CoA + h c H+ + ala L c L-Alanine <=> 8aonn c 8-Amino-7-oxononanoate + co2 c CO2 CO2 + coa c Coenzyme A  (cytosol)
   Genes: WP_011098299

37. coa c+aad c⇌accoa c+amp c (AADa__cytop)
   aad c Acetyl-adenylate + coa c Coenzyme A <=> amp c AMP C10H12N5O7P + accoa c Acetyl-CoA  (cytosol)
   Genes: WP_004087830

38. accoa c+pi c⇌actp c+coa c (PTAr__cytop), EC 2.3.1.8
   pi c Phosphate + accoa c Acetyl-CoA <=> actp c Acetyl phosphate + coa c Coenzyme A  (cytosol)
   Genes: WP_011097624

39. coa c+S gtrdhdlp c⇌dhlam c+glutcoa c (GLCOASYNT__cytop), EC 2.3.1.61
   S gtrdhdlp c S-Glutaryldihydrolipoamide + coa c Coenzyme A <=> dhlam_c_Dihydrolipoamide C8H17NOS2 + glutcoa c Glutaryl-CoA mitochondria  (cytosol)
   Genes: WP_004085459

40. nad c+dhlam c→h c+nadh c+lpam c (PDHcr__cytop), EC 1.8.1.4
   dhlam_c_Dihydrolipoamide C8H17NOS2 + nad c Nicotinamide adenine dinucleotide => h c H+ + nadh c Nicotinamide adenine dinucleotide - reduced + lpam_c_Lipoamide C8H15NOS2  (cytosol)
   Genes: WP_011097905 or WP_004572888

41. nad c+tartr M c⇌h c+nadh c+oxglyc c (TARTRDH2__cytop), EC 1.1.1.93
   tartr__M_c_Meso Tartaric acid C4H4O6 + nad c Nicotinamide adenine dinucleotide <=> h c H+ + nadh c Nicotinamide adenine dinucleotide - reduced + oxglyc_c_Oxaloglycolate C4H2O6  (cytosol)
   Genes: WP_004090276 or WP_004087531

42. ctp c+h c+h2o c→nh4 c+utp c (DCTPD2__cytop), EC 3.5.4.13
   h c H+ + ctp c CTP C9H12N3O14P3 + h2o c H2O H2O => utp c UTP C9H11N2O15P3 + nh4 c Ammonium  (cytosol)
   Genes: WP_004090655

43. atp c+cdg c+nh4 c→adp c+h c+h2o c+pi c+preq0 c (CCGS__cytop), EC 6.3.4.20
   cdg c 7-deaza-7-carboxyguanine + atp c ATP C10H12N5O13P3 + nh4 c Ammonium => pi c Phosphate + adp c ADP C10H12N5O10P2 + h c H+ + h2o c H2O H2O + preq0 c 7-cyano-7-carbaguanine  (cytosol)
   Genes: WP_004087287

44. 2mahmp c+4mpetz c+h c→ppi c+thmmp c (TMPPP__cytop), EC 2.5.1.3
   h c H+ + 2mahmp c 2-Methyl-4-amino-5-hydroxymethylpyrimidine diphosphate + 4mpetz c 4-Methyl-5-(2-phosphoethyl)-thiazole => thmmp c Thiamin monophosphate + ppi c Diphosphate  (cytosol)
   Genes: WP_011098322

45. orot5p c+ppi c⇌orot c+prpp c (ORPT__cytop), EC 2.4.2.10
   orot5p c Orotidine 5'-phosphate + ppi c Diphosphate <=> prpp c 5-Phospho-alpha-D-ribose 1-diphosphate + orot c Orotate C5H3N2O4  (cytosol)
   Genes: WP_004087384

46. dhor S c+mqn6 c⇌orot c+mql6 c (DHORD3__cytop), EC 1.3.3.1
   dhor S c (S)-Dihydroorotate + mqn6 c Menaquinone 6 <=> mql6 c Menaquinol 6 + orot c Orotate C5H3N2O4  (cytosol)
   Genes: WP_004084759

47. anth c+prpp c→ppi c+pran c (ANPRT__cytop), EC 2.4.2.18
   anth c Anthranilate + prpp c 5-Phospho-alpha-D-ribose 1-diphosphate => pran c N-(5-Phospho-D-ribosyl)anthranilate + ppi c Diphosphate  (cytosol)
   Genes: WP_011097956

48. atp c+ppi c⇌adp c+pppi c (PPK2__cytop)
   ppi c Diphosphate + atp c ATP C10H12N5O13P3 <=> adp c ADP C10H12N5O10P2 + pppi c Inorganic triphosphate  (cytosol)
   Genes: WP_011098052

49. g1p c+h c+utp c⇌ppi c+udpg c (GALUi__cytop), EC 2.7.7.64, 2.7.7.9
   utp c UTP C9H11N2O15P3 + h c H+ + g1p c D-Glucose 1-phosphate <=> ppi c Diphosphate + udpg c UDPglucose  (cytosol)
   Genes: WP_012382701

50. atp c+ppa c⇌ppi c+ppad c (APAT_1__cytop)
   ppa c Propionate (n-C3:0) + atp c ATP C10H12N5O13P3 <=> ppad c Propionyladenylate + ppi c Diphosphate  (cytosol)
   Genes: WP_004087830

51. coa c+ppad c⇌amp c+h c+ppcoa c (PACPT_1__cytop)
   ppad c Propionyladenylate + coa c Coenzyme A <=> amp c AMP C10H12N5O7P + h c H+ + ppcoa c Propanoyl-CoA  (cytosol)
   Genes: WP_004087830

52. 2.0h c+mlthf c+nadh c→5mthf c+nad c (MTHFR2__cytop), EC 1.5.1.20
   2 h c H+ + nadh c Nicotinamide adenine dinucleotide - reduced + mlthf c 5,10-Methylenetetrahydrofolate => nad c Nicotinamide adenine dinucleotide + 5mthf c 5-Methyltetrahydrofolate  (cytosol)
   Genes: WP_011097778

53. 5mthf c+aeioh c⇌5fthf c+h2o c+mot c (MTFF__cytop)
   aeioh c 3-(2-Aminoethyl)-1H-indol-5-ol + 5mthf c 5-Methyltetrahydrofolate <=> mot c 5-MeOT + 5fthf c 5-Formyltetrahydrofolate + h2o c H2O H2O  (cytosol)
   Genes: WP_004087669

54. mal L c+nad c→co2 c+nadh c+pyr c (ME1__cytop), EC 1.1.1.38, 1.1.1.39
   nad c Nicotinamide adenine dinucleotide + mal L c L-Malate => nadh c Nicotinamide adenine dinucleotide - reduced + co2 c CO2 CO2 + pyr c Pyruvate  (cytosol)
   Genes: WP_011097624

55. h c+h2mb4p c+nadh c→dmpp c+h2o c+nad c (DMPPS__cytop), EC 1.17.1.2
   h c H+ + nadh c Nicotinamide adenine dinucleotide - reduced + h2mb4p c 1-hydroxy-2-methyl-2-(E)-butenyl 4-diphosphate => nad c Nicotinamide adenine dinucleotide + dmpp c Dimethylallyl diphosphate + h2o c H2O H2O  (cytosol)
   Genes: WP_004088705

56. dmpp c+ipdp c→grdp c+ppi c (DMATT__cytop), EC 2.5.1.1
   dmpp c Dimethylallyl diphosphate + ipdp c Isopentenyl diphosphate => grdp c Geranyl diphosphate + ppi c Diphosphate  (cytosol)
   Genes: WP_004087914

57. grdp c+ipdp c→frdp c+ppi c (GRTT__cytop), EC 2.5.1.10
   grdp c Geranyl diphosphate + ipdp c Isopentenyl diphosphate => ppi c Diphosphate + frdp c Farnesyl diphosphate  (cytosol)
   Genes: WP_004087914

58. frdp c+8.0ipdp c→8.0ppi c+udcpdp c (UDCPDPS__cytop), EC 2.5.1.31
   frdp c Farnesyl diphosphate + 8 ipdp c Isopentenyl diphosphate => 8 ppi c Diphosphate + udcpdp c Undecaprenyl diphosphate  (cytosol)
   Genes: WP_012382601

59. atp c+pi c⇌adp c+ppi c (PPK__cytop)
   pi c Phosphate + atp c ATP C10H12N5O13P3 <=> adp c ADP C10H12N5O10P2 + ppi c Diphosphate  (cytosol)
   Genes: WP_011098052

60. h c+nac c+prpp c⇌nicrnt c+ppi c (NAPRT__cytop), EC 2.4.2.11
   h c H+ + nac c Nicotinate + prpp c 5-Phospho-alpha-D-ribose 1-diphosphate <=> nicrnt c Nicotinate D-ribonucleotide + ppi c Diphosphate  (cytosol)
   Genes: WP_011097768

61. h2o c+nicrnt c→pi c+nicrns c (NT5C__cytop), EC 3.1.3.5
   nicrnt c Nicotinate D-ribonucleotide + h2o c H2O H2O => pi c Phosphate + nicrns c Nicotinate D-ribonucleoside  (cytosol)
   Genes: WP_118853430

62. 5mta c+pi c→ade c+5mdr1p c (MTAP__cytop), EC 2.4.2.28
   pi c Phosphate + 5mta c 5-Methylthioadenosine => ade c Adenine + 5mdr1p c 5-Methylthio-5-deoxy-D-ribose 1-phosphate  (cytosol)
   Genes: WP_011098251

63. 5mdr1p c⇌5mdru1p c (MTRI__cytop), EC 5.3.1.23
   5mdr1p c 5-Methylthio-5-deoxy-D-ribose 1-phosphate <=> 5mdru1p c 5-Methylthio-5-deoxy-D-ribulose 1-phosphate  (cytosol)
   Genes: WP_004089732

64. 5mdru1p c→h2o c+dkmpp c (MDRPD__cytop), EC 4.2.1.109
   5mdru1p c 5-Methylthio-5-deoxy-D-ribulose 1-phosphate => dkmpp c 2,3-diketo-5-methylthio-1-phosphopentane + h2o c H2O H2O  (cytosol)
   Genes: WP_004572907

65. h2o c+dkmpp c→pi c+dhmtp c (ENOPH__cytop), EC 3.1.3.77
   dkmpp c 2,3-diketo-5-methylthio-1-phosphopentane + h2o c H2O H2O => pi c Phosphate + dhmtp c 1,2-Dihydroxy-5-(methylthio)pent-1-en-3-one  (cytosol)
   Genes: WP_004090205

66. o2 c+dhmtp c→for c+2.0h c+2kmb c (ARD__cytop), EC 1.13.11.54
   dhmtp c 1,2-Dihydroxy-5-(methylthio)pent-1-en-3-one + o2 c O2 O2 => for c Formate + 2 h c H+ + 2kmb c 2-keto-4-methylthiobutyrate  (cytosol)
   Genes: WP_004089635

67. glu L c+2kmb c→akg c+met L c (UNK3__cytop), EC 2.6.1.57, 2.6.1.5
   glu L c L-Glutamate + 2kmb c 2-keto-4-methylthiobutyrate => akg c 2-Oxoglutarate + met L c L-Methionine  (cytosol)
   Genes: WP_004087643

68. akg c+gln L c+h c+nadh c⇌2.0glu L c+nad c (GLUSx_copy1__cytop), EC 1.4.1.14
   akg c 2-Oxoglutarate + h c H+ + nadh c Nicotinamide adenine dinucleotide - reduced + gln L c L-Glutamine <=> 2 glu L c L-Glutamate + nad c Nicotinamide adenine dinucleotide  (cytosol)
   Genes: WP_004087265 and WP_004090066

69. glu L c+h c→4abut c+co2 c (GLUDC__cytop), EC 4.1.1.15
   h c H+ + glu L c L-Glutamate => 4abut c 4-Aminobutanoate + co2 c CO2 CO2  (cytosol)
   Genes: WP_004086027

70. 4abut c+akg c→glu L c+sucsal c (ABTA__cytop), EC 2.6.1.19
   4abut c 4-Aminobutanoate + akg c 2-Oxoglutarate => sucsal c Succinic semialdehyde + glu L c L-Glutamate  (cytosol)
   Genes: WP_004087956 or WP_172632645

71. atp c+glu L c+trnaglu c→amp c+glutrna c+ppi c (GLUTRS__cytop), EC 6.1.1.17, 6.1.1.24
   trnaglu c TRNA (Glu) + glu L c L-Glutamate + atp c ATP C10H12N5O13P3 => amp c AMP C10H12N5O7P + ppi c Diphosphate + glutrna c L-Glutamyl-tRNA(Glu)  (cytosol)
   Genes: WP_004087207

72. glutrna c+h c+nadph c→glu1sa c+nadp c+trnaglu c (GLUTRR__cytop), EC 1.2.1.70
   h c H+ + nadph c Nicotinamide adenine dinucleotide phosphate - reduced + glutrna c L-Glutamyl-tRNA(Glu) => trnaglu c TRNA (Glu) + nadp c Nicotinamide adenine dinucleotide phosphate + glu1sa c L-Glutamate 1-semialdehyde  (cytosol)
   Genes: WP_004087933

73. glu1sa c⇌5aop c (G1SAT__cytop), EC 5.4.3.8
   glu1sa c L-Glutamate 1-semialdehyde <=> 5aop c 5-Amino-4-oxopentanoate  (cytosol)
   Genes: WP_004087956

74. 2.05aop c→h c+2.0h2o c+ppbng c (PPBNGS__cytop), EC 4.2.1.24
   2 5aop c 5-Amino-4-oxopentanoate => h c H+ + ppbng c Porphobilinogen + 2 h2o c H2O H2O  (cytosol)
   Genes: WP_004087582

75. 2.0h c+prpp c+quln c→co2 c+nicrnt c+ppi c (NNDPR__cytop), EC 2.4.2.19
   2 h c H+ + prpp c 5-Phospho-alpha-D-ribose 1-diphosphate + quln c Quinolinate => nicrnt c Nicotinate D-ribonucleotide + co2 c CO2 CO2 + ppi c Diphosphate  (cytosol)
   Genes: WP_011098229

76. ac c+atp c⇌ppi c+aad c (AADb__cytop)
   ac c Acetate + atp c ATP C10H12N5O13P3 <=> aad c Acetyl-adenylate + ppi c Diphosphate  (cytosol)
   Genes: WP_004087830

77. glyc3p c+nadp c⇌dhap c+h c+nadph c (G3PD2__cytop), EC 1.1.1.94
   nadp c Nicotinamide adenine dinucleotide phosphate + glyc3p c Glycerol 3-phosphate <=> h c H+ + nadph c Nicotinamide adenine dinucleotide phosphate - reduced + dhap c Dihydroxyacetone phosphate  (cytosol)
   Genes: WP_004090550

78. dhap c+iasp c→2.0h2o c+pi c+quln c (QULNS__cytop), EC 2.5.1.72
   iasp c Iminoaspartate + dhap c Dihydroxyacetone phosphate => pi c Phosphate + 2 h2o c H2O H2O + quln c Quinolinate  (cytosol)
   Genes: WP_004089174

79. h c+pi c+gbdp c⇌gdptp c+h2o c (PPPPH__cytop)
   pi c Phosphate + h c H+ + gbdp c Guanosine 3,5-bis(diphosphate) <=> gdptp c Guanosine 3'-diphosphate 5'-triphosphate + h2o c H2O H2O  (cytosol)
   Genes: WP_004088687

80. 13dpg c+h c+nadph c⇌g3p c+nadp c+pi c (GAPDi_nadp__cytop), EC 1.2.1.59, 1.2.1.13
   13dpg c 3-Phospho-D-glyceroyl phosphate + h c H+ + nadph c Nicotinamide adenine dinucleotide phosphate - reduced <=> pi c Phosphate + nadp c Nicotinamide adenine dinucleotide phosphate + g3p c Glyceraldehyde 3-phosphate  (cytosol)
   Genes: WP_011098139

81. r5p c+xu5p D c⇌g3p c+s7p c (TKT1__cytop), EC 2.2.1.1
   r5p c Alpha-D-Ribose 5-phosphate + xu5p D c D-Xylulose 5-phosphate <=> g3p c Glyceraldehyde 3-phosphate + s7p c Sedoheptulose 7-phosphate  (cytosol)
   Genes: WP_004089792

82. dhap c⇌g3p c (TPI__cytop), EC 5.3.1.1
   dhap c Dihydroxyacetone phosphate <=> g3p c Glyceraldehyde 3-phosphate  (cytosol)
   Genes: WP_004572866

83. g3p c+nad c+pi c⇌13dpg c+h c+nadh c (GAPD__cytop), EC 1.2.1.59, 1.2.1.12
   pi c Phosphate + g3p c Glyceraldehyde 3-phosphate + nad c Nicotinamide adenine dinucleotide <=> 13dpg c 3-Phospho-D-glyceroyl phosphate + h c H+ + nadh c Nicotinamide adenine dinucleotide - reduced  (cytosol)
   Genes: WP_011098139

84. 3pg c+atp c⇌13dpg c+adp c (PGK__cytop), EC 2.7.2.3
   3pg c 3-Phospho-D-glycerate + atp c ATP C10H12N5O13P3 <=> 13dpg c 3-Phospho-D-glyceroyl phosphate + adp c ADP C10H12N5O10P2  (cytosol)
   Genes: WP_172632656

85. 2.0h c+2.0nadph c+fol c→2.0nadp c+thf c (THFOR2__cytop), EC 1.5.1.3
   2 h c H+ + 2 nadph c Nicotinamide adenine dinucleotide phosphate - reduced + fol c Folate => 2 nadp c Nicotinamide adenine dinucleotide phosphate + thf c 5,6,7,8-Tetrahydrofolate  (cytosol)
   Genes: WP_004091032

86. 3ooctACP c+h c+nadph c⇌3hoctACP c+nadp c (3OAR80__cytop), EC 1.1.1.100, 2.3.1.86, 2.3.1.85
   h c H+ + nadph c Nicotinamide adenine dinucleotide phosphate - reduced + 3ooctACP c 3-Oxooctanoyl-[acyl-carrier protein] <=> 3hoctACP c (R)-3-Hydroxyoctanoyl-[acyl-carrier protein] + nadp c Nicotinamide adenine dinucleotide phosphate  (cytosol)
   Genes: WP_004089947 or WP_004090592 or WP_004572945 or WP_004087912 or WP_004572794

87. 3hoctACP c→h2o c+toct2eACP c (3HAD80__cytop), EC 2.3.1.86, 2.3.1.85, 4.2.1.59, 4.2.1.58, 4.2.1.61
   3hoctACP c (R)-3-Hydroxyoctanoyl-[acyl-carrier protein] => toct2eACP c Trans-Oct-2-enoyl-[acyl-carrier protein] + h2o c H2O H2O  (cytosol)
   Genes: WP_004090967

88. mlthf c+nadp c⇌methf c+nadph c (MTHFD__cytop), EC 1.5.1.5
   nadp c Nicotinamide adenine dinucleotide phosphate + mlthf c 5,10-Methylenetetrahydrofolate <=> nadph c Nicotinamide adenine dinucleotide phosphate - reduced + methf c 5,10-Methenyltetrahydrofolate  (cytosol)
   Genes: WP_004087510

89. h2o c+methf c⇌10fthf c+h c (MTHFC__cytop), EC 3.5.4.9, 1.5.1.15
   h2o c H2O H2O + methf c 5,10-Methenyltetrahydrofolate <=> h c H+ + 10fthf c 10-Formyltetrahydrofolate  (cytosol)
   Genes: WP_004087510

90. 10fthf c+h2o c→for c+h c+thf c (FTHFD__cytop), EC 3.5.1.10
   h2o c H2O H2O + 10fthf c 10-Formyltetrahydrofolate => for c Formate + h c H+ + thf c 5,6,7,8-Tetrahydrofolate  (cytosol)
   Genes: WP_011098099

91. atp c+for c+gar c→adp c+fgam c+h c+pi c (GART__cytop)
   for c Formate + gar c N1-(5-Phospho-D-ribosyl)glycinamide + atp c ATP C10H12N5O13P3 => pi c Phosphate + adp c ADP C10H12N5O10P2 + h c H+ + fgam c N2-Formyl-N1-(5-phospho-D-ribosyl)glycinamide  (cytosol)
   Genes: WP_004089781

92. atp c+fgam c+gln L c+h2o c→adp c+fpram c+glu L c+h c+pi c (PRFGS__cytop), EC 6.3.5.3
   atp c ATP C10H12N5O13P3 + fgam c N2-Formyl-N1-(5-phospho-D-ribosyl)glycinamide + h2o c H2O H2O + gln L c L-Glutamine => pi c Phosphate + adp c ADP C10H12N5O10P2 + fpram c 2-(Formamido)-N1-(5-phospho-D-ribosyl)acetamidine + h c H+ + glu L c L-Glutamate  (cytosol)
   Genes: WP_004090696

93. atp c+fpram c→adp c+air c+2.0h c+pi c (PRAIS__cytop), EC 6.3.3.1
   fpram c 2-(Formamido)-N1-(5-phospho-D-ribosyl)acetamidine + atp c ATP C10H12N5O13P3 => pi c Phosphate + adp c ADP C10H12N5O10P2 + 2 h c H+ + air c 5-amino-1-(5-phospho-D-ribosyl)imidazole  (cytosol)
   Genes: WP_004090427

94. air c→4ahmmp c (TBT__cytop)
   air c 5-amino-1-(5-phospho-D-ribosyl)imidazole => 4ahmmp c 4-Amino-5-hydroxymethyl-2-methylpyrimidine  (cytosol)
   Genes: WP_126715040

95. 4ahmmp c+atp c→4ampm c+adp c+h c (HMPK1__cytop), EC 2.7.1.49
   4ahmmp c 4-Amino-5-hydroxymethyl-2-methylpyrimidine + atp c ATP C10H12N5O13P3 => adp c ADP C10H12N5O10P2 + h c H+ + 4ampm c 4-Amino-2-methyl-5-phosphomethylpyrimidine  (cytosol)
   Genes: WP_011097704

96. 4ampm c+atp c→2mahmp c+adp c (PMPK__cytop), EC 2.7.4.7
   4ampm c 4-Amino-2-methyl-5-phosphomethylpyrimidine + atp c ATP C10H12N5O13P3 => adp c ADP C10H12N5O10P2 + 2mahmp c 2-Methyl-4-amino-5-hydroxymethylpyrimidine diphosphate  (cytosol)
   Genes: WP_011097704

97. 2.0h c+2.0o2s c⇌h2o2 c+o2 c (SPODM__cytop), EC 1.15.1.1
   2 h c H+ + 2 o2s c Superoxide anion => h2o2 c Hydrogen peroxide + o2 c O2 O2  (cytosol)
   Genes: WP_011097984 or WP_004090474 Closed in the default model.

98. 2.0h2o c+nh4 c+0.5o2 c+pydx c⇌2.0h2o2 c+pydam c (PYDXO__cytop), EC 1.4.3.5
   pydx c Pyridoxal + 2 h2o c H2O H2O + nh4 c Ammonium + 0.5 o2 c O2 O2 <=> 2 h2o2 c Hydrogen peroxide + pydam c Pyridoxamine  (cytosol)
   Genes: WP_004090977

99. 2.0h2o2 c→2.0h2o c+o2 c (CAT__cytop), EC 1.11.1.6, 1.11.1.21
   2 h2o2 c Hydrogen peroxide => 2 h2o c H2O H2O + o2 c O2 O2  (cytosol)
   Genes: WP_011097776

100. o2 c+pydxn c⇌h2o2 c+pydx c (PYDXNO__cytop), EC 1.4.3.5, 1.1.3.12
   pydxn c Pyridoxine + o2 c O2 O2 <=> h2o2 c Hydrogen peroxide + pydx c Pyridoxal  (cytosol)
   Genes: WP_004090977

101. o2 c+pdx5p c⇌h2o2 c+pydx5p c (PDX5POi__cytop), EC 1.4.3.5
   pdx5p c Pyridoxine 5'-phosphate + o2 c O2 O2 <=> h2o2 c Hydrogen peroxide + pydx5p c Pyridoxal 5'-phosphate  (cytosol)
   Genes: WP_004090977

102. h c+nadph c+ogmeACP c→hgmeACP c+nadp c (OGMEACPR__cytop)
   h c H+ + nadph c Nicotinamide adenine dinucleotide phosphate - reduced + ogmeACP c 3-Oxo-glutaryl-[acyl-carrier protein] methyl ester => nadp c Nicotinamide adenine dinucleotide phosphate + hgmeACP c 3-Hydroxyglutaryl-[acyl-carrier protein] methyl ester  (cytosol)
   Genes: WP_004089947 or WP_004090592 or WP_004572945 or WP_004087912 or WP_004572794

103. hgmeACP c→egmeACP c+h2o c (OGMEACPD__cytop), EC 4.2.1.59
   hgmeACP c 3-Hydroxyglutaryl-[acyl-carrier protein] methyl ester => egmeACP c Enoylglutaryl-[acyl-carrier protein] methyl ester + h2o c H2O H2O  (cytosol)
   Genes: WP_004090967

104. 23dhmb c+nadp c⇌alac S c+h c+nadph c (KARA1__cytop), EC 1.1.1.86, 1.1.1.383
   23dhmb c (R)-2,3-Dihydroxy-3-methylbutanoate + nadp c Nicotinamide adenine dinucleotide phosphate <=> h c H+ + nadph c Nicotinamide adenine dinucleotide phosphate - reduced + alac S c (S)-2-Acetolactate  (cytosol)
   Genes: WP_011097614

105. h c+malACP c+ocACP c→3odecACP c+ACP c+co2 c (3OAS100__cytop), EC 2.3.1.86
   ocACP c Octanoyl-ACP (n-C8:0ACP) + h c H+ + malACP c Malonyl-[acyl-carrier protein] => co2 c CO2 CO2 + ACP c Acyl carrier protein + 3odecACP c 3-Oxodecanoyl-[acyl-carrier protein]  (cytosol)
   Genes: WP_004087452 or WP_004088333

106. 3odecACP c+h c+nadph c⇌3hdecACP c+nadp c (3OAR100__cytop), EC 1.1.1.100, 2.3.1.86, 2.3.1.85
   h c H+ + nadph c Nicotinamide adenine dinucleotide phosphate - reduced + 3odecACP c 3-Oxodecanoyl-[acyl-carrier protein] <=> nadp c Nicotinamide adenine dinucleotide phosphate + 3hdecACP c (R)-3-Hydroxydecanoyl-[acyl-carrier protein]  (cytosol)
   Genes: WP_004089947 or WP_004090592 or WP_004572945 or WP_004087912 or WP_004572794

107. 3hdecACP c→h2o c+tdec2eACP c (3HAD100__cytop), EC 2.3.1.86, 2.3.1.85, 4.2.1.59, 4.2.1.58, 4.2.1.60, 4.2.1.61
   3hdecACP c (R)-3-Hydroxydecanoyl-[acyl-carrier protein] => tdec2eACP c Trans-Dec-2-enoyl-[acyl-carrier protein] + h2o c H2O H2O  (cytosol)
   Genes: WP_004090967

108. g6p c+nadp c⇌6pgl c+h c+nadph c (G6PDH2r__cytop), EC 1.1.1.363, 1.1.1.49
   nadp c Nicotinamide adenine dinucleotide phosphate + g6p c D-Glucose 6-phosphate <=> h c H+ + nadph c Nicotinamide adenine dinucleotide phosphate - reduced + 6pgl c 6-phospho-D-glucono-1,5-lactone  (cytosol)
   Genes: WP_011098161

109. gmeACP c+h c+malACP c→ACP c+co2 c+opmeACP c (OPMEACPS__cytop)
   h c H+ + malACP c Malonyl-[acyl-carrier protein] + gmeACP c Glutaryl-[acyl-carrier protein] methyl ester => co2 c CO2 CO2 + ACP c Acyl carrier protein + opmeACP c 3-Oxo-pimeloyl-[acyl-carrier protein] methyl ester  (cytosol)
   Genes: WP_004087452 or WP_004088333

110. 3hpalmACP c+uacgam c⇌ACP c+u3aga HP c (UAGAAT_HP__cytop)
   3hpalmACP c R-3-hydroxypalmitoyl-[acyl-carrier protein] + uacgam c UDP-N-acetyl-D-glucosamine <=> u3aga HP c UDP-3-O-(3-hydroxypalmetoyl)-N-acetylglucosamine + ACP c Acyl carrier protein  (cytosol)
   Genes: WP_004090421

111. glyc3p c+0.015decacp c+0.281hexacp c+0.008octacp c+0.048dodecacp c+0.003tetacp c+0.003penacp c+0.192hexeacp c+0.017hepacp c+0.016hepeacp c+0.375octeacp c+0.041bhdodec c⇌0.958ACP c+aglp c (G3POACTF__cytop)
   0.281 hexacp c Hexanoyl acyl carrier protein + 0.008 octacp c Octanoyl acyl carrier protein + glyc3p c Glycerol 3-phosphate + 0.003 tetacp c Tetradecanoyl-ACP + 0.192 hexeacp c Hexadecenoyl-ACP + 0.017 hepacp c Heptadecanoyl-ACP + 0.016 hepeacp c Heptadecenoyl-ACP + 0.048 dodecacp c Dodecanoyl-[acp] + 0.375 octeacp c Octadecenoyl-ACP + 0.015 decacp c Decanoyl acyl carrier protein + 0.003 penacp c Pentadecanoyl-ACP + 0.041 bhdodec c Beta hydroxy dodecanoic acid <=> 0.958 ACP c Acyl carrier protein + aglp c 1-acyl-sn-glycerol 3-phosphate  (cytosol)
   Genes: WP_004089024

112. ACP c+ppcoa c→coa c+propacp c (PPACO__cytop)
   ACP c Acyl carrier protein + ppcoa c Propanoyl-CoA => propacp c Propanoyl-ACP + coa c Coenzyme A  (cytosol)
   Genes: WP_004089947 or WP_004090592 or WP_004572945 or WP_004572794

113. coa c+pheacgly c⇌gly c+phaccoa c (GCN5__cytop)
   pheacgly c Phenylacetylglycine + coa c Coenzyme A <=> gly c Glycine + phaccoa c Phenylacetyl-CoA  (cytosol)
   Genes: WP_038232779

114. gly c+nad c+thf c→co2 c+mlthf c+nadh c+nh4 c (GLYCL__cytop), EC 1.8.1.4, 1.4.4.2, 2.1.2.10
   gly c Glycine + nad c Nicotinamide adenine dinucleotide + thf c 5,6,7,8-Tetrahydrofolate => nadh c Nicotinamide adenine dinucleotide - reduced + co2 c CO2 CO2 + mlthf c 5,10-Methylenetetrahydrofolate + nh4 c Ammonium  (cytosol)
   Genes: WP_004088445 and WP_004088182 and WP_011097849

115. dump c+mlthf c→dhf c+dtmp c (TMDS__cytop), EC 2.1.1.45
   mlthf c 5,10-Methylenetetrahydrofolate + dump c DUMP C9H11N2O8P => dtmp c DTMP C10H13N2O8P + dhf c 7,8-Dihydrofolate  (cytosol)
   Genes: WP_011097617

116. dhf c+h c+nadh c→nad c+thf c (DHFR2i__cytop), EC 1.5.1.3
   h c H+ + nadh c Nicotinamide adenine dinucleotide - reduced + dhf c 7,8-Dihydrofolate => nad c Nicotinamide adenine dinucleotide + thf c 5,6,7,8-Tetrahydrofolate  (cytosol)
   Genes: WP_004091032

117. h2o c+2.0nad c+uacmam c→3.0h c+2.0nadh c+uacmamu c (UACMAMO__cytop), EC 1.1.1.336
   uacmam c UDP-N-acetyl-D-mannosamine + 2 nad c Nicotinamide adenine dinucleotide + h2o c H2O H2O => 3 h c H+ + 2 nadh c Nicotinamide adenine dinucleotide - reduced + uacmamu c UDP-N-acetyl-D-mannosaminouronate  (cytosol)
   Genes: WP_004088178 or WP_072866329

118. acgam1p c+h c+utp c→ppi c+uacgam c (UAGDP__cytop), EC 2.7.7.23
   utp c UTP C9H11N2O15P3 + h c H+ + acgam1p c N-Acetyl-D-glucosamine 1-phosphate => uacgam c UDP-N-acetyl-D-glucosamine + ppi c Diphosphate  (cytosol)
   Genes: WP_004087579

119. uacgam c+uagmda c→h c+uaagmda c+udp c (UAGPT3__cytop), EC 2.4.1.227
   uacgam c UDP-N-acetyl-D-glucosamine + uagmda c Undecaprenyl-diphospho-N-acetylmuramoyl-L-alanyl-D-glutamyl-meso-2,6-diaminopimeloyl-D-alanyl-D-alanine => uaagmda c Undecaprenyl-diphospho-N-acetylmuramoyl-(N-acetylglucosamine)-L-ala-D-glu-meso-2,6-diaminopimeloyl-D-ala-D-ala + h c H+ + udp c UDP C9H11N2O12P2  (cytosol)
   Genes: WP_004090609

120. h c+nadph c+uaccg c→nadp c+uamr c (UAPGR__cytop), EC 1.3.1.98
   h c H+ + nadph c Nicotinamide adenine dinucleotide phosphate - reduced + uaccg c UDP-N-acetyl-3-O-(1-carboxyvinyl)-D-glucosamine => uamr c UDP-N-acetylmuramate + nadp c Nicotinamide adenine dinucleotide phosphate  (cytosol)
   Genes: WP_004088681

121. 3ooctdACP c+h c+nadph c⇌3hoctaACP c+nadp c (3OAR180__cytop), EC 1.1.1.100
   h c H+ + nadph c Nicotinamide adenine dinucleotide phosphate - reduced + 3ooctdACP c 3-Oxooctadecanoyl-[acyl-carrier protein] <=> 3hoctaACP c (R)-3-Hydroxyoctadecanoyl-[acyl-carrier protein] + nadp c Nicotinamide adenine dinucleotide phosphate  (cytosol)
   Genes: WP_004089947 or WP_004090592 or WP_004572945 or WP_004087912 or WP_004572794

122. 3hoctaACP c+u3hga HP c→ACP c+h c+u23ga HP c (U23GAAT_HP__cytop)
   3hoctaACP c (R)-3-Hydroxyoctadecanoyl-[acyl-carrier protein] + u3hga HP c UDP-3-O(3-hydroxypalmetoyl)-D-glucosamine => h c H+ + ACP c Acyl carrier protein + u23ga HP c UDP-2(3-hydroxyoctadecanoyl)-3(3-hydroxypalmetoyl)glucosamine  (cytosol)
   Genes: WP_004088281

123. ACP c+accoa c⇌acACP c+coa c (ACOATA__cytop), EC 2.3.1.180, 2.3.1.179, 2.3.1.86, 2.3.1.85, 2.3.1.41, 2.3.1.38
   accoa c Acetyl-CoA + ACP c Acyl carrier protein <=> acACP c Acetyl-ACP + coa c Coenzyme A  (cytosol)
   Genes: WP_004089596 or WP_011097568

124. acACP c+7.0malACP c+14.0nadph c→7.0ACP c+7.0co2 c+14.0nadp c+hexacp c (HEXACP__cytop)
   14 nadph c Nicotinamide adenine dinucleotide phosphate - reduced + 7 malACP c Malonyl-[acyl-carrier protein] + acACP c Acetyl-ACP => 7 co2 c CO2 CO2 + hexacp c Hexanoyl acyl carrier protein + 7 ACP c Acyl carrier protein + 14 nadp c Nicotinamide adenine dinucleotide phosphate  (cytosol)
   Genes: WP_004089947 or WP_004090592 or WP_004572945 or WP_004572794

125. ACP c+malcoa c⇌coa c+malACP c (MCOATA__cytop), EC 2.3.1.86, 2.3.1.85, 2.3.1.39
   ACP c Acyl carrier protein + malcoa c Malonyl CoA C24H33N7O19P3S <=> malACP c Malonyl-[acyl-carrier protein] + coa c Coenzyme A  (cytosol)
   Genes: WP_004572987

126. coa c+adhlam c⇌accoa c+dhlam c (PDHbr__cytop), EC 2.3.1.12, 2.3.1.168
   adhlam c S-Acetyldihydrolipoamide + coa c Coenzyme A <=> accoa c Acetyl-CoA + dhlam_c_Dihydrolipoamide C8H17NOS2  (cytosol)
   Genes: WP_004089065

127. accoa c+gam1p c→acgam1p c+coa c+h c (G1PACT__cytop), EC 2.3.1.4, 2.3.1.157
   accoa c Acetyl-CoA + gam1p c D-Glucosamine 1-phosphate => h c H+ + acgam1p c N-Acetyl-D-glucosamine 1-phosphate + coa c Coenzyme A  (cytosol)
   Genes: WP_004087579

128. coa c+nad c+2oxoadp c→co2 c+nadh c+glutcoa c (ODH2E__cytop)
   nad c Nicotinamide adenine dinucleotide + 2oxoadp c 2 Oxoadipate C6H6O5 + coa c Coenzyme A => nadh c Nicotinamide adenine dinucleotide - reduced + co2 c CO2 CO2 + glutcoa c Glutaryl-CoA mitochondria  (cytosol)
   Genes: WP_004088818

129. nad c+bhb c⇌acac c+h c+nadh c (BDH__cytop), EC 1.1.1.30
   nad c Nicotinamide adenine dinucleotide + bhb c (R)-3-Hydroxybutanoate <=> h c H+ + nadh c Nicotinamide adenine dinucleotide - reduced + acac c Acetoacetate  (cytosol)
   Genes: WP_004089947 or WP_004090592 or WP_004572945 or WP_004572794

130. 2cpr5p c+h c→3ig3p c+co2 c+h2o c (IGPS__cytop), EC 4.1.1.48
   2cpr5p c 1-(2-Carboxyphenylamino)-1-deoxy-D-ribulose 5-phosphate + h c H+ => co2 c CO2 CO2 + 3ig3p c C'-(3-Indolyl)-glycerol 3-phosphate + h2o c H2O H2O  (cytosol)
   Genes: WP_012382675

131. 3ig3p c+ser L c→g3p c+h2o c+trp L c (TRPS1__cytop), EC 4.2.1.20
   ser L c L-Serine + 3ig3p c C'-(3-Indolyl)-glycerol 3-phosphate => g3p c Glyceraldehyde 3-phosphate + trp L c L-Tryptophan + h2o c H2O H2O  (cytosol)
   Genes: (WP_004091208 and WP_004087601) or WP_004091208 or WP_004087601

132. e4p c+xu5p D c⇌f6p c+g3p c (TKT2__cytop), EC 2.2.1.1
   xu5p D c D-Xylulose 5-phosphate + e4p c D-Erythrose 4-phosphate <=> g3p c Glyceraldehyde 3-phosphate + f6p c D-Fructose 6-phosphate  (cytosol)
   Genes: WP_004089792

133. g6p B c⇌f6p c (G6PI3__cytop), EC 5.3.1.9
   g6p B c Beta D glucose 6 phosphate C6H11O9P <=> f6p c D-Fructose 6-phosphate  (cytosol)
   Genes: WP_011098118

134. f6p c+gln L c→gam6p c+glu L c (GF6PTA__cytop), EC 2.6.1.16
   f6p c D-Fructose 6-phosphate + gln L c L-Glutamine => gam6p c D-Glucosamine 6-phosphate + glu L c L-Glutamate  (cytosol)
   Genes: WP_011097633

135. gam1p c⇌gam6p c (PGAMT__cytop), EC 5.4.2.10
   gam1p c D-Glucosamine 1-phosphate <=> gam6p c D-Glucosamine 6-phosphate  (cytosol)
   Genes: WP_049767183 or WP_004085832 or WP_004089215

136. akg c+cys L c⇌glu L c+mercppyr c (CYSTA__cytop), EC 2.6.1.1, 2.6.1.3
   akg c 2-Oxoglutarate + cys L c L-Cysteine <=> glu L c L-Glutamate + mercppyr c Mercaptopyruvate  (cytosol)
   Genes: WP_004087643 or WP_004087872

137. akg c+tyr L c⇌34hpp c+glu L c (TYRTA__cytop), EC 2.6.1.57, 2.6.1.5, 2.6.1.1, 2.6.1.9
   akg c 2-Oxoglutarate + tyr L c L-Tyrosine <=> glu L c L-Glutamate + 34hpp c 3-(4-Hydroxyphenyl)pyruvate  (cytosol)
   Genes: WP_004087643 or WP_011097682 or WP_011097923 or WP_004087872

138. 34hpp c+glu L c→akg c+tyr L c (TYRTAi__cytop), EC 2.6.1.57, 2.6.1.5, 2.6.1.1, 2.6.1.9
   glu L c L-Glutamate + 34hpp c 3-(4-Hydroxyphenyl)pyruvate => akg c 2-Oxoglutarate + tyr L c L-Tyrosine  (cytosol)
   Genes: WP_011097682 or WP_004087643 or WP_011097923 or WP_004087872

139. akg c+sl26da c⇌glu L c+sl2a6o c (SDPTA__cytop), EC 2.6.1.17
   akg c 2-Oxoglutarate + sl26da c N-Succinyl-LL-2,6-diaminoheptanedioate <=> glu L c L-Glutamate + sl2a6o c N-Succinyl-2-L-amino-6-oxoheptanedioate  (cytosol)
   Genes: WP_004087643

140. 3mop c+glu L c⇌akg c+ile L c (ILETA2__cytop)
   glu L c L-Glutamate + 3mop c (S)-3-Methyl-2-oxopentanoate <=> akg c 2-Oxoglutarate + ile L c L-Isoleucine  (cytosol)
   Genes: WP_004088697

141. akg c+val L c⇌3mob c+glu L c (VALTA__cytop), EC 2.6.1.6, 2.6.1.42
   akg c 2-Oxoglutarate + val L c L-Valine <=> 3mob c 3-Methyl-2-oxobutanoate + glu L c L-Glutamate  (cytosol)
   Genes: WP_004088697